A KEGG organism pathway
Organism: Staphylococcus aureus subsp. aureus ECT-R 2 (MSSA) (Prokaryotes > Bacteria > Bacilli > Staphylococcus)
Derived from the reference map by orthology, which does not show that the pathway is active here.

Genes
- ECTR2_1328: 30S ribosomal protein S1 homolog [K02945]
- rpsB (ECTR2_1112): ribosomal protein S2 [K02967]
- rpsC (ECTR2_2106): ribosomal protein S3 [K02982]
- rpsD (ECTR2_1560): ribosomal protein S4 [K02986]
- rpsE (ECTR2_2095): ribosomal protein S5 [K02988]
- rpsF (ECTR2_326): ribosomal protein S6 [K02990]
- rpsG (ECTR2_500): ribosomal protein S7 [K02992]
- ECTR2_2098: 30S ribosomal protein S8 (BS8) [K02994]
- ECTR2_2079: 30S ribosomal protein S9 (BS10) [K02996]
- rpsJ (ECTR2_2113): ribosomal protein S10 [K02946]
- ECTR2_2087: 30S ribosomal protein S11 (BS11) [K02948]
- rpsL (ECTR2_499): ribosomal protein S12 [K02950]
- ECTR2_2088: 30S ribosomal protein S13 (BS14) [K02952]
- ECTR2_1195: ribosomal protein S14p/S29e family protein [K02954]
- ECTR2_2099: ribosomal protein S14p/S29e family protein [K02954]
- rpsO (ECTR2_1129): ribosomal protein S15 [K02956]
- rpsP (ECTR2_1094): ribosomal protein S16 [K02959]
- ECTR2_2103: 30S ribosomal protein S17 (BS16) [K02961]
- rpsR (ECTR2_328): ribosomal protein S18 [K02963]
- rpsS (ECTR2_2108): ribosomal protein S19 [K02965]
- rpsT (ECTR2_1435): ribosomal protein S20 [K02968]
- rpsU (ECTR2_1425): ribosomal protein S21 [K02970]
- rplA (ECTR2_492): ribosomal protein L1 [K02863]
- rplB (ECTR2_2109): ribosomal protein L2 [K02886]
- ECTR2_2112: 50S ribosomal protein L3 (BL3) [K02906]
- ECTR2_2111: 50S ribosomal protein L4 (BL4) [K02926]
- ECTR2_2100: 50S ribosomal protein L5 (BL6) [K02931]
- ECTR2_2097: 50S ribosomal protein L6 [K02933]
- rplL (ECTR2_494): ribosomal protein L7/L12 [K02935]
- rplI (ECTR2_15): ribosomal protein L9 [K02939]
- ECTR2_493: ribosomal protein L10 family protein [K02864]
- rplK (ECTR2_491): ribosomal protein L11 [K02867]
- rplM (ECTR2_2080): ribosomal protein L13 [K02871]
- rplN (ECTR2_2102): ribosomal protein L14 [K02874]
- rplO (ECTR2_2093): ribosomal protein L15 [K02876]
- rplP (ECTR2_2105): ribosomal protein L16 [K02878]
- rplQ (ECTR2_2085): ribosomal protein L17 [K02879]
- rplR (ECTR2_2096): ribosomal protein L18 [K02881]
- rplS (ECTR2_1097): ribosomal protein L19 [K02884]
- rplT (ECTR2_1519): ribosomal protein L20 [K02887]
- rplU (ECTR2_1495): ribosomal protein L21 [K02888]
- rplV (ECTR2_2107): ribosomal protein L22 [K02890]
- ECTR2_2110: 50S ribosomal protein L23 [K02892]
- rplX (ECTR2_2101): ribosomal protein L24 [K02895]
- ECTR2_441: ribosomal protein L25, Ctc-form [K02897]
- rpmA (ECTR2_1493): ribosomal protein L27 [K02899]
- rpmB (ECTR2_1080): ribosomal protein L28 [K02902]
- rpmC (ECTR2_2104): ribosomal protein L29 [K02904]
- rpmD (ECTR2_2094): ribosomal protein L30 [K02907]
- rpmE (ECTR2_1976): ribosomal protein L31 [K02909]
- rpmF (ECTR2_982): ribosomal protein L32 [K02911]
- rpmG (ECTR2_1194): ribosomal protein L33 [K02913]
- rpmG (ECTR2_1401): ribosomal protein L33 [K02913]
- rpmG (ECTR2_488): ribosomal protein L33 [K02913]
- rpmH (ECTR2_2565): ribosomal protein L34 [K02914]
- rpmI (ECTR2_1520): ribosomal protein L35 [K02916]
- rpmJ (ECTR2_2089): ribosomal protein L36 [K02919]
- ECTR2_498: ribosomal protein L7Ae/L30e/S12e/Gadd45 [K07590]
- ECTR2_1731: 16S ribosomal RNA [K01977]
- ECTR2_1915: 16S ribosomal RNA [K01977]
- ECTR2_2026: 16S ribosomal RNA [K01977]
- ECTR2_416: 16S ribosomal RNA [K01977]
- ECTR2_467: 16S ribosomal RNA [K01977]
- ECTR2_1730: 23S ribosomal RNA [K01980]
- ECTR2_1914: 23S ribosomal RNA [K01980]
- ECTR2_2025: 23S ribosomal RNA [K01980]
- ECTR2_419: 23S ribosomal RNA [K01980]
- ECTR2_469: 23S ribosomal RNA [K01980]
- ECTR2_1729: 5S ribosomal RNA [K01985]
- ECTR2_1913: 5S ribosomal RNA [K01985]
- ECTR2_2024: 5S ribosomal RNA [K01985]
- ECTR2_420: 5S ribosomal RNA [K01985]
- ECTR2_458: 5S ribosomal RNA [K01985]
- ECTR2_470: 5S ribosomal RNA [K01985]

The pathway described above: Ribosome - Staphylococcus aureus subsp. aureus ECT-R 2 (MSSA)
KEGG pathway suc03010
Class: Genetic Information Processing > Translation
